# Cardiolipin Biosynthesis CL(i-14:0/a-13:0/a-15:0/i-13:0)[rac] (PW573443)

Organism: Bos taurus
Category: Metabolic
Propagated by homology from PW364211

## Description
Cardiolipin (CL) is an important component of the inner mitochondrial membrane where it constitutes about 20% of the total lipid composition. It is essential for the optimal function of numerous enzymes that are involved in mitochondrial energy metabolism (Wikipedia). Cardiolipin biosynthesis occurs mainly in the mitochondria, but there also exists an alternative synthesis route for CDP-diacylglycerol that takes place in the endoplasmic reticulum. This second route may supplement this pathway. All membrane-localized enzymes are coloured dark green in the image. First, dihydroxyacetone phosphate (or glycerone phosphate) from glycolysis is used by the cytosolic enzyme glycerol-3-phosphate dehydrogenase [NAD(+)] to synthesize sn-glycerol 3-phosphate. Second, the mitochondrial outer membrane enzyme glycerol-3-phosphate acyltransferase esterifies an acyl-group to the sn-1 position of sn-glycerol 3-phosphate to form 1-acyl-sn-glycerol 3-phosphate (lysophosphatidic acid or LPA). Third, the enzyme 1-acyl-sn-glycerol-3-phosphate acyltransferase converts LPA into phosphatidic acid (PA or 1,2-diacyl-sn-glycerol 3-phosphate) by esterifying an acyl-group to the sn-2 position of the glycerol backbone. PA is then transferred to the inner mitochondrial membrane to continue cardiolipin synthesis. Fourth, magnesium-dependent phosphatidate cytidylyltransferase catalyzes the conversion of PA into CDP-diacylglycerol. Fifth, CDP-diacylglycerol--glycerol-3-phosphate 3-phosphatidyltransferase synthesizes phosphatidylglycerophosphate (PGP). Sixth, phosphatidylglycerophosphatase and protein-tyrosine phosphatase dephosphorylates PGP to form phosphatidylglycerol (PG). Last, cardiolipin synthase catalyzes the synthesis of cardiolipin by transferring a phosphatidyl group from a second CDP-diacylglycerol to PG. It requires a divalent metal cation cofactor.

## Reactions among these elements
1. Dihydroxyacetone phosphate + NADH => Glycerol 3-phosphate + NAD; catalyst: Glycerol-3-phosphate dehydrogenase [NAD(+)], cytoplasmic (GPD1)
2. Isotetradecanoyl-CoA + Glycerol 3-phosphate => Coenzyme A + LysoPA(i-14:0/0:0); catalyst: Glycerol-3-phosphate acyltransferase
3. LysoPA(i-14:0/0:0) + Anteisotridecanoyl-CoA => PA(i-14:0/a-13:0) + Coenzyme A; catalyst: 1-Acyl-sn-glycerol-3-phosphate acyltransferase epsilon
4. Cytidine triphosphate + PA(i-14:0/a-13:0) => Pyrophosphate + CDP-DG(i-14:0/a-13:0); catalyst: Phosphatidate cytidylyltransferase 2
5. CDP-DG(i-14:0/a-13:0) + Glycerol 3-phosphate => PGP(i-14:0/a-13:0) + Cytidine monophosphate; catalyst: CDP-diacylglycerol--glycerol-3-phosphate 3-phosphatidyltransferase, mitochondrial

## Proteins
Glycerol-3-phosphate dehydrogenase [NAD(+)], cytoplasmic (GPD1, Q5EA88); Glycerol-3-phosphate dehydrogenase [NAD(+)], cytoplasmic (GPD1, Q2HJE6); Phosphatidate cytidylyltransferase 2 (CDS2, A0JNC1); CDP-diacylglycerol--glycerol-3-phosphate 3-phosphatidyltransferase, mitochondrial (PGS1, Q2KJ28); Glycerol-3-phosphate acyltransferase; 1-Acyl-sn-glycerol-3-phosphate acyltransferase epsilon; Phosphatidylglycerophosphatase and protein-tyrosine phosphatase 1; Cardiolipin synthase

## Genes in the diagram
GPAM, AGPAT4, PTPMT1, CRLS1

## Metabolites
Anteisotridecanoyl-CoA; CDP-DG(a-15:0/i-13:0); CDP-DG(i-14:0/a-13:0); Coenzyme A; Cytidine monophosphate; Cytidine triphosphate; Dihydroxyacetone phosphate; Glycerol 3-phosphate; Hydrogen Ion; Isotetradecanoyl-CoA; LysoPA(i-14:0/0:0); NAD; NADH; PA(i-14:0/a-13:0); PG(16:0/16:0); PGP(i-14:0/a-13:0); Phosphate; Pyrophosphate; Water